One subsystem of KBase model GCF_000697965.2, a genome-scale metabolic model of Ensifer adhaerens: 18 reactions and 8 genes.
The model file names no subsystems; reactions are grouped by the subsystem or pathway that their identifiers have in BiGG, VMH, KEGG or MetaCyc, so a group may be only a fragment of its pathway.

reaction | equation | compartment | EC | gene rule | PMID
phosphoenolpyruvate:D-arabinose-5-phosphate C-(1-carboxyvinyl)transferase (phosphate-hydrolysing, 2-carboxy-2-oxoethyl-forming) | H2O + Phosphoenolpyruvate + D-Arabinose5-phosphate -> Phosphate + 3-Deoxy-D-manno-octulosonate8-phosphate | cytosol | 2.5.1.55, 4.1.2.16 | kdsA | -
3-Deoxy-D-manno-octulosonate-8-phosphate 8-phosphohydrolase | H2O + 3-Deoxy-D-manno-octulosonate8-phosphate -> Phosphate + KDO | cytosol | 3.1.3.45 | - | -
CTP:3-deoxy-D-manno-octulosonate cytidylyltransferase | CTP + KDO -> PPi + H+ + CMP-KDO | cytosol | 2.7.7.38 | FA04_RS18680 | -
CMP-3-deoxy-D-manno-oct-2-ulosonate:(KDO)-lipid IVA 3-deoxy-D-manno-oct-2-ulosonate transferase | CMP-KDO + KDO-lipid IV(A) -> CMP + H+ + kdo2-lipid iva | cytosol | 2.4.99.13 | - | -
Endotoxin Synthesis (lauroyl transferase) | kdo2-lipid iva + Dodecanoyl-ACP -> Lauroyl-KDO2-lipid IV(A) + ACP | cytosol | 2.3.1.-, 2.3.1.241 | FA04_RS08685 | -
Endotoxin Synthesis (myristoyl transferase) | Lauroyl-KDO2-lipid IV(A) + Myristoyl-ACP -> kdo2-lipid a + ACP | cytosol | 2.3.1.- | - | -
CMP-3-deoxy-D-manno-oct-2-ulosonate:lipid IVA 3-deoxy-D-manno-oct-2-ulosonate transferase | CMP-KDO + Lipid IV(A) -> CMP + H+ + KDO-lipid IV(A) | cytosol | 2.4.99.12 | - | -
(R)-3-Hydroxytetradecanoly-[acyl-carrier-protein]:UDP-N-acetyl-glucosamine 3-O-(3-hydroxytetradecanoyl)transferase | UDP-N-acetylglucosamine + H+ + HMA -> UDP-3-O-(beta-hydroxymyristoyl)-N-acetylglucosamine + ACP | cytosol | 2.3.1.129 | lpxA | -
UDP-3-O-[(3R)-3-hydroxymyristoyl]-N-acetylglucosamine amidohydrolase | H2O + UDP-3-O-(beta-hydroxymyristoyl)-N-acetylglucosamine <-> Acetate + UDP-3-O-(beta-hydroxymyristoyl)-D-glucosamine | cytosol | 3.5.1.108 | lpxC | -
(3R)-3-hydroxymyristoyl-[acyl-carrier protein]:UDP-3-O-[(3R)-3-hydroxymyristoyl]-alpha-D-glucosamine N-acetyltransferase | UDP-3-O-(beta-hydroxymyristoyl)-D-glucosamine + HMA -> UDP-2,3-bis(3-hydroxytetradecanoyl)glucosamine + ACP | cytosol | 2.3.1.191 | lpxD | -
UDP-2,3-bis(3-hydroxytetradecanoyl)glucosamine:2,3-bis-(3-hydroxytetradecanoyl)-alpha-D-glucosaminyl-1-phosphate 2,3-bis(3-hydroxytetradecanoyl)-glucosaminyltransferase | UDP-2,3-bis(3-hydroxytetradecanoyl)glucosamine + Lipid X <-> UDP + Lipid A disaccharide | cytosol | 2.4.1.182 | lpxB | -
ATP:2,3,2',3'-tetrakis(3-hydroxytetradecanoyl)-D-glucosaminyl-beta-D-1,6-glucosaminyl-alpha-phosphate 4-O'-phosphotransferase | ATP + Lipid A disaccharide <-> ADP + H+ + Lipid IV(A) | cytosol | 2.7.1.130 | lpxK | -
UDP-2,3-bis[(3R)-3-hydroxymyristoyl]-alpha-D-glucosamine 2,3-bis[(3R)-3-hydroxymyristoyl]-beta-D-glucosaminyl 1-phosphate phosphohydrolase | H2O + UDP-2,3-bis(3-hydroxytetradecanoyl)glucosamine -> 2 H+ + UMP + Lipid X | cytosol | 3.6.1.54 | - | -
D-glycero-beta-D-manno-heptose-7-phosphate aldose-ketose-isomerase | Sedoheptulose7-phosphate -> D-Glycero-D-manno-heptose7-phosphate | cytosol | 5.3.1.28 | - | -
ATP:D-glycero-beta-D-manno-heptose 7-phosphate 1-phosphotransferase | ATP + D-Glycero-D-manno-heptose7-phosphate -> ADP + H+ + D-Glycero-D-manno-heptose1-7-bisphosphate | cytosol | 2.7.1.167 | - | -
D-glycero-beta-D-manno-heptose 1,7-bisphosphate 7-phosphohydrolase | H2O + D-Glycero-D-manno-heptose1-7-bisphosphate -> Phosphate + D-Glycero-D-manno-heptose1-phosphate | cytosol | 3.1.3.82 | - | -
ATP:D-glycero-beta-D-manno-heptose 1-phosphate adenylyltransferase | ATP + D-Glycero-D-manno-heptose1-phosphate -> PPi + ADP-D-glycero-D-manno-heptose | cytosol | 2.7.7.70 | - | -
ADP-D-glycero-D-manno-heptose 6-epimerase | ADP-D-glycero-D-manno-heptose -> ADP-L-glycero-D-manno-heptose | cytosol | 5.1.3.20 | - | -

Subsystem: Lipopolysaccharide biosynthesis